A KEGG organism pathway
Organism: Brucella suis bv. 3 (Prokaryotes > Bacteria > Alphaproteobacteria > Brucella)
Genes are placed on KEGG's reference pathway by orthology. The organism may not use every step.

## Reaction sequence 1
Step 1: Phosphoenolpyruvate + D-Erythrose 4-phosphate => 2-Dehydro-3-deoxy-D-arabino-heptonate 7-phosphate. Phosphoenolpyruvate + D-Erythrose 4-phosphate + H2O <=> 2-Dehydro-3-deoxy-D-arabino-heptonate 7-phosphate + Orthophosphate (R01826, EC 2.5.1.54). Catalysed by 3-deoxy-7-phosphoheptulonate synthase: DK67_1907.
Step 2: 2-Dehydro-3-deoxy-D-arabino-heptonate 7-phosphate => 3-Dehydroquinate. 2-Dehydro-3-deoxy-D-arabino-heptonate 7-phosphate <=> 3-Dehydroquinate + Orthophosphate (R03083, EC 4.2.3.4). Catalysed by 3-dehydroquinate synthase: aroB (DK67_339).
Step 3: 3-Dehydroquinate <=> 3-Dehydroshikimate. 3-Dehydroquinate <=> 3-Dehydroshikimate + H2O (R03084, EC 4.2.1.10). Catalysed by 3-dehydroquinate dehydratase II: aroQ (DK67_1809).
Step 4: 3-Dehydroshikimate <=> Shikimate. Shikimate + NADP+ <=> 3-Dehydroshikimate + NADPH + H+ (R02413, EC 1.1.1.25). Catalysed by shikimate dehydrogenase: aroE (DK67_297).
Step 5: Shikimate => Shikimate 3-phosphate. ATP + Shikimate <=> ADP + Shikimate 3-phosphate (R02412, EC 2.7.1.71). Catalysed by shikimate kinase: DK67_338.
Step 6: Shikimate 3-phosphate <=> 5-O-(1-Carboxyvinyl)-3-phosphoshikimate. Phosphoenolpyruvate + Shikimate 3-phosphate <=> Orthophosphate + 5-O-(1-Carboxyvinyl)-3-phosphoshikimate (R03460, EC 2.5.1.19). Catalysed by 3-phosphoshikimate 1-carboxyvinyltransferase: aroA (DK67_165).
Step 7: 5-O-(1-Carboxyvinyl)-3-phosphoshikimate => Chorismate. 5-O-(1-Carboxyvinyl)-3-phosphoshikimate <=> Chorismate + Orthophosphate (R01714, EC 4.2.3.5). Catalysed by chorismate synthase: aroC (DK67_1359).

## Reaction sequence 2
Step 1: Chorismate => Anthranilate. Chorismate + Ammonia <=> Anthranilate + Pyruvate + H2O (R00985, EC 4.1.3.27). Catalysed by anthranilate synthase: DK67_754. Alternatively: Chorismate + L-Glutamine <=> Anthranilate + Pyruvate + L-Glutamate (R00986, EC 4.1.3.27). Catalysed by anthranilate synthase: DK67_754.
Step 2: Anthranilate <=> N-(5-Phospho-D-ribosyl)anthranilate. N-(5-Phospho-D-ribosyl)anthranilate + Diphosphate <=> Anthranilate + 5-Phospho-alpha-D-ribose 1-diphosphate (R01073, EC 2.4.2.18). Catalysed by anthranilate phosphoribosyltransferase: trpD (DK67_1148).
Step 3: N-(5-Phospho-D-ribosyl)anthranilate <=> 1-(2-Carboxyphenylamino)-1-deoxy-D-ribulose 5-phosphate (R03509, EC 5.3.1.24). Catalysed by phosphoribosylanthranilate isomerase: DK67_259.
Step 4: 1-(2-Carboxyphenylamino)-1-deoxy-D-ribulose 5-phosphate <=> Indoleglycerol phosphate. 1-(2-Carboxyphenylamino)-1-deoxy-D-ribulose 5-phosphate <=> Indoleglycerol phosphate + CO2 + H2O (R03508, EC 4.1.1.48). Catalysed by indole-3-glycerol phosphate synthase: DK67_1147.
Step 5: Indoleglycerol phosphate <=> L-Tryptophan. L-Serine + Indoleglycerol phosphate <=> L-Tryptophan + D-Glyceraldehyde 3-phosphate + H2O (R02722, EC 4.2.1.20). Catalysed by tryptophan synthase alpha chain: trpA (DK67_262); tryptophan synthase beta chain: trpB (DK67_260).

## Reaction sequence 3
Step 1: Chorismate <=> Prephenate (R01715, EC 5.4.99.5). Catalysed by chorismate mutase: DK67_525.
Step 2: Prephenate => Phenylpyruvate. Prephenate <=> Phenylpyruvate + H2O + CO2 (R01373, EC 4.2.1.51). Catalysed by prephenate dehydratase: DK67_154.
Step 3: Phenylpyruvate <=> L-Phenylalanine. L-Phenylalanine + 2-Oxoglutarate <=> Phenylpyruvate + L-Glutamate (R00694, EC 2.6.1.1, 2.6.1.9). Catalysed by aspartate aminotransferase: DK67_818; histidinol-phosphate aminotransferase: DK67_1557, hisC (DK67_376).

## Further reactions
Prephenate <=> 3-(4-Hydroxyphenyl)pyruvate. Prephenate + NAD+ <=> 3-(4-Hydroxyphenyl)pyruvate + CO2 + NADH + H+ (R01728, EC 1.3.1.12). Catalysed by cyclohexadieny/prephenate dehydrogenase: DK67_374.
3-(4-Hydroxyphenyl)pyruvate <=> L-Tyrosine. L-Tyrosine + 2-Oxoglutarate <=> 3-(4-Hydroxyphenyl)pyruvate + L-Glutamate (R00734, EC 2.6.1.1, 2.6.1.9). Catalysed by aspartate aminotransferase: DK67_818; histidinol-phosphate aminotransferase: DK67_1557, hisC.
L-Arogenate => L-Tyrosine. L-Arogenate + NAD+ <=> L-Tyrosine + CO2 + NADH + H+ (R00732, EC 1.3.1.43). Catalysed by cyclohexadieny/prephenate dehydrogenase: DK67_374.
L-Arogenate => L-Phenylalanine. L-Arogenate <=> L-Phenylalanine + H2O + CO2 (R00691, EC 4.2.1.51). Catalysed by prephenate dehydratase: DK67_154.
Indoleglycerol phosphate <=> Indole. Indoleglycerol phosphate <=> Indole + D-Glyceraldehyde 3-phosphate (R02340, EC 4.2.1.20). Catalysed by tryptophan synthase alpha chain: trpA; tryptophan synthase beta chain: trpB.
Indole => L-Tryptophan. L-Serine + Indole <=> L-Tryptophan + H2O (R00674, EC 4.2.1.20). Catalysed by tryptophan synthase alpha chain: trpA; tryptophan synthase beta chain: trpB.

The pathway described above: Phenylalanine, tyrosine and tryptophan biosynthesis - Brucella suis bv. 3
KEGG pathway bsz00400
Class: Metabolism > Amino acid metabolism

## Modules complete in this genome
Shikimate pathway, phosphoenolpyruvate + erythrose-4P => chorismate (M00022)
Tryptophan biosynthesis, chorismate => tryptophan (M00023)
